Glycolysis/gluconeogenesis in Lysinibacillus sphaericus C3 41
Subsystem of AGORA2 Lysinibacillus sphaericus C3 41, a genome-scale metabolic model of Lysinibacillus sphaericus C3 41, version 2.01. It holds 22 reactions and 36 genes.
Reactions are grouped by the subsystem they have in other AGORA2 strains.

1. alcohol dehydrogenase (ethanol), EC 1.1.1.1, 1.1.1.71
   Ethanol + NAD+ <=> Acetaldehyde + H+ + NADH  (cytoplasm)
   Genes: g.1506.peg.485 or g.1506.peg.2964 or g.1506.peg.1216 or g.1506.peg.3340 or g.1506.peg.1216 or g.1506.peg.3340 or g.1506.peg.485 or g.1506.peg.2964

2. Aldehyde Dehydrogenase (Acetaldehyde, NAD), EC 1.2.1.3, 1.2.1.5
   Acetaldehyde + H2O + NAD+ => Acetate + 2 H+ + NADH  (cytoplasm)
   Genes: g.1506.peg.1533 or g.1506.peg.155 or g.1506.peg.4822 or g.1506.peg.2620 or g.1506.peg.1356 or g.1506.peg.4406

3. Acetyl Coenzyme A Synthetase, EC 6.2.1.1
   Acetate + ATP + CoA => Acetyl-CoA + AMP + Diphosphate  (cytoplasm)
   Genes: g.1506.peg.3295

4. pyruvate dehydrogenase (dihydrolipoamide) reversible, EC 2.3.1.12
   S-Acetyldihydrolipoamide + CoA <=> Acetyl-CoA + dihydrolipoamide  (cytoplasm)
   Genes: g.1506.peg.197

5. pyruvate dehydrogenase (dihydrolipoamide dehydrogenase), EC 1.8.1.4
   dihydrolipoamide + NAD+ => H+ + lipoamide + NADH  (cytoplasm)
   Genes: g.1506.peg.2660 or g.1506.peg.860 or g.1506.peg.491

6. aldehyde dehydrogenase D glyceraldehyde NAD
   D-Glyceraldehyde + H2O + NAD+ => D-glycerate + 2 H+ + NADH  (cytoplasm)
   Genes: g.1506.peg.1356 or g.1506.peg.4406 or g.1506.peg.2620 or g.1506.peg.1533 or g.1506.peg.4822 or g.1506.peg.155

7. Enolase, EC 4.2.1.11
   D-Glycerate 2-phosphate <=> H2O + Phosphoenolpyruvate  (cytoplasm)
   Genes: 444177.5.peg.607

8. Pyruvate Kinase, EC 2.7.1.40
   ADP + H+ + Phosphoenolpyruvate => ATP + Pyruvate  (cytoplasm)
   Genes: g.1506.peg.3364 or g.1506.peg.3798

9. fructose-1-phosphate kinase, EC 2.7.1.56
   ATP + D-Fructose 1-phosphate => ADP + D-Fructose 1,6-bisphosphate + H+  (cytoplasm)
   Genes: g.1506.peg.40 and unknown gene

10. Fructose-Bisphosphate Aldolase, EC 4.1.2.13
   D-Fructose 1,6-bisphosphate <=> Dihydroxyacetone phosphate + Glyceraldehyde 3-phosphate  (cytoplasm)
   Genes: 444177.5.peg.1106

11. Triose-Phosphate Isomerase, EC 5.3.1.1
   Dihydroxyacetone phosphate <=> Glyceraldehyde 3-phosphate  (cytoplasm)
   Genes: 444177.5.peg.605

12. Glyceraldehyde-3-Phosphate Dehydrogenase, EC 1.2.1.12, 1.2.1.59
   Glyceraldehyde 3-phosphate + NAD+ + phosphate <=> 3-Phospho-D-glyceroyl phosphate + H+ + NADH  (cytoplasm)
   Genes: 444177.5.peg.603

13. D-Glyceraldehyde-3-phosphate:NADP+ oxidoreductase(phosphorylating), EC 1.2.1.13, 1.2.1.59
   Glyceraldehyde 3-phosphate + NADP+ + phosphate <=> 3-Phospho-D-glyceroyl phosphate + H+ + NADPH  (cytoplasm)
   Genes: 444177.5.peg.4184 or 444177.5.peg.4185

14. Phosphoglycerate Kinase, EC 2.7.2.3
   3-Phospho-D-glycerate + ATP <=> 3-Phospho-D-glyceroyl phosphate + ADP  (cytoplasm)
   Genes: 444177.5.peg.604

15. Fructose-Bisphosphatase, EC 3.1.3.11
   D-Fructose 1,6-bisphosphate + H2O => D-Fructose 6-phosphate + phosphate  (cytoplasm)
   Genes: 444177.5.peg.1109

16. Phosphofructokinase, EC 2.7.1.11
   ATP + D-Fructose 6-phosphate => ADP + D-Fructose 1,6-bisphosphate + H+  (cytoplasm)
   Genes: 444177.5.peg.4206 or 444177.5.peg.4207 or 444177.5.peg.4208

17. Hexokinase (D-Glucose:ATP), EC 2.7.1.1, 2.7.1.2
   ATP + D-glucose => ADP + D-Glucose 6-phosphate + H+  (cytoplasm)
   Genes: g.1506.peg.775

18. Phosphoglucomutase, EC 5.4.2.2, 5.4.2.5, 5.4.2.8
   D-Glucose 1-phosphate <=> D-Glucose 6-phosphate  (cytoplasm)

19. ATPD-glucose 6-phosphotransferase, EC 2.7.1.1
   ATP + beta D-glucose => ADP + beta-D-glucose 6-phosphate + H+  (cytoplasm)
   Genes: g.1506.peg.775

20. Phosphoenolpyruvate Carboxykinase (GTP), EC 4.1.1.32
   GTP + Oxaloacetate => CO2 + GDP + Phosphoenolpyruvate  (cytoplasm)
   Genes: g.1506.peg.426

21. Phosphofructokinase, EC 2.7.1.11
   ATP + D-Tagatose 6-phosphate => ADP + H+ + D-Tagatose 1,6-biphosphate  (cytoplasm)
   Genes: (g.1506.peg.40 and unknown gene) or g.1506.peg.3736 or g.1506.peg.3600 or g.1506.peg.3126 or g.1506.peg.1024

22. Phosphoglycerate Mutase, EC 5.4.2.1, 5.4.2.11, 5.4.2.12
   D-Glycerate 2-phosphate <=> 3-Phospho-D-glycerate  (cytoplasm)
   Genes: 444177.5.peg.606